# Triacylglycerol Degradation TG(18:0/22:0/18:3(9Z,12Z,15Z)) (SMP0012738, PW013601)

Organism: Arabidopsis thaliana
Category: Metabolite Pathway / Metabolic

## Description
In higher plants, the primary seed storage reserve is triacylglycerol rather than carbohydrates. Thus, triacylglycerol degradation is an important pathway from which plants obtain energy for growth. First, triacylglycerol lipase, an enzyme localized to the oil body (storage vacuole) membrane, catalyzes the conversion of a triglyceride into a 1,2-diglyceride. Second, the predicted enzyme diglyceride lipase (coloured orange in the image) is theorized to catalyze the conversion of a 1,2-diglyceride iinto a 2-acylglycerol. Third, a 2-acylglycerol is spontaneously converted into a 1-monoglyceride. Fourth, acylhydrolase catalyzes the conversion of a 1-monoglyceride into glycerol. Fifth, glycerol kinase catalyzes the conversion of glycerol into glycerol 3-phosphate. Sixth, glycerol-3-phosphate dehydrogenase (coloured dark green in the image), localized to the mitochondrial inner membrane, catalyzes the conversion of glycerol 3-phosphate into glycerone phosphate.

## Reactions and transport
1. Water + TG(18:0/22:0/18:3(9Z,12Z,15Z)) => DG(18:0/22:0/0:0) + Alpha-Linolenic acid + Hydrogen Ion; catalyst: triacylglycerol lipase (SDP1); EC 3.1.1.3
2. Water + DG(18:0/22:0/0:0) => MG(0:0/22:0/0:0) + Stearic acid + Hydrogen Ion; catalyst: diglyceride lipase (?); EC 3.1.1.34/3.1.1.79
3. MG(0:0/22:0/0:0) => MG(22:0/0:0/0:0); spontaneous
4. Water + MG(22:0/0:0/0:0) => Glycerol + Hydrogen Ion + Behenic acid; catalyst: acylhydrolase (DSEL); EC 3.1.1.23
5. Glycerol + Adenosine triphosphate <=> Adenosine diphosphate + Hydrogen Ion + Glycerol 3-phosphate; catalyst: glycerol kinase (NHO1); EC 2.7.1.30
6. Transport: Glycerol 3-phosphate [Cytosol] => Glycerol 3-phosphate [Mitochondrial Inner Membrane]; transporter: glycerol 3-phosphate transporter (?)
7. Glycerol 3-phosphate + an electron-transfer quinone => Glycerone phosphate + electron-transfer quinol; catalyst: glycerol-3-phosphate dehydrogenase (SDP6); EC 1.1.5.3

## Linked pathways
diacylglycerol and triacylglycerol biosynthesis via TG(18:0/22:0/18:3(9Z,12Z,15Z))

## Proteins
glycerol kinase (NHO1, Q9M8L4); acylhydrolase (DSEL, O49523); glycerol 3-phosphate transporter (?, Z0Z000); glycerol-3-phosphate dehydrogenase (SDP6, Q9SS48); diglyceride lipase (?, Z0Z000); triacylglycerol lipase (SDP1, Q9LZA6)

## Metabolites
Adenosine diphosphate; Adenosine triphosphate; Alpha-Linolenic acid; Behenic acid; DG(18:0/22:0/0:0); Glycerol; Glycerol 3-phosphate; Glycerone phosphate; Hydrogen Ion; MG(0:0/22:0/0:0); MG(22:0/0:0/0:0); Stearic acid; TG(18:0/22:0/18:3(9Z,12Z,15Z)); Water; an electron-transfer quinone; electron-transfer quinol

## References
PMID 22303259, PMID 21477884, PMID 14756771, PMID 12586344, PMID 11130712, PMID 27862469, PMID 11130713